2775506928_genes (wtscott31/megasphaera-mjr8396c-gem), a genome-scale metabolic model of Megasphaera sp. MJR8396C: subsystems with one or two reactions (part 1 of 3)

PPI-HYD
- H2O + PPi => 2 Phosphate + H+ in the cytosol. diphosphate phosphohydrolase (EC 3.6.1.1), encoded by 2776382471 or 2776383131.
- H2O + Triphosphate => PPi + Phosphate + H+ in the cytosol. Triphosphate phosphohydrolase (EC 3.6.1.1), encoded by 2776382471 or 2776383131.

long chain fatty acid ester synthesis (engineered)
- H+ + Pyruvate + TPP => CO2 + 2-Hydroxyethyl-ThPP in the cytosol. pyruvate:thiamin diphosphate acetaldehydetransferase (decarboxylating) (EC 2.2.1.6), encoded by 2776381226 or 2776383252.
- H+ + 4MOP => CO2 + 3-Methylbutanal in the cytosol. 4-Methyl-2-oxopentanoate decarboxylase (EC 4.1.1.72), no gene assigned.

pyruvate fermentation to acetoin III
- H+ + Pyruvate + TPP => CO2 + 2-Hydroxyethyl-ThPP in the cytosol. pyruvate:thiamin diphosphate acetaldehydetransferase (decarboxylating) (EC 2.2.1.6), encoded by 2776381226 or 2776383252.
- H+ + 4MOP => CO2 + 3-Methylbutanal in the cytosol. 4-Methyl-2-oxopentanoate decarboxylase (EC 4.1.1.72), no gene assigned.

dipyrromethane cofactor biosynthesis
- H2O + 4 Porphobilinogen => 4 NH3 + Hydroxymethylbilane in the cytosol. porphobilinogen:(4-[2-carboxyethyl]-3-[carboxymethyl]pyrrol-2-yl)methyltransferase (hydrolysing) (EC 2.5.1.61), encoded by 2776382227.

NA-F0F1ATPSYN
- H2O + ATP => Phosphate + H+ + ADP in the cytosol. ATP phosphohydrolase (protein-secreting) (EC 7.1.2.2), encoded by 2776382210 or 2776381581 or 2776382163 or 2776383005.
- Phosphate [cytosol] + H+ [cytosol] + ADP [cytosol] + 4 Na+ [extracellular space] => H2O [cytosol] + ATP [cytosol] + 4 Na+ [cytosol]. Na+ F1FO ATP synthase (EC 7.2.2.1), encoded by 2776382210.

PI-ABC-TRANS
- H2O + ATP => Phosphate + H+ + ADP in the cytosol. ATP phosphohydrolase (protein-secreting) (EC 7.1.2.2), encoded by 2776382210 or 2776381581 or 2776382163 or 2776383005.
- H2O [cytosol] + ATP [cytosol] + Phosphate [extracellular space] => 2 Phosphate [cytosol] + H+ [cytosol] + ADP [cytosol]. phosphate-transporting ATPase (EC 7.3.2.1), encoded by 2776381346 or 2776381581.

arsenate detoxification III (mycothiol)
- H2O + ATP => Phosphate + H+ + ADP in the cytosol. ATP phosphohydrolase (protein-secreting) (EC 7.1.2.2), encoded by 2776382210 or 2776381581 or 2776382163 or 2776383005.
- H2O [cytosol] + ATP [cytosol] + Arsenite [cytosol] => Phosphate [cytosol] + H+ [cytosol] + ADP [cytosol] + Arsenite [extracellular space]. arsenite efflux via ATP hydrolysis (periplasm) (EC 7.3.2.7), encoded by 2776382163.

arsenate detoxification II
- H2O + ATP => Phosphate + H+ + ADP in the cytosol. ATP phosphohydrolase (protein-secreting) (EC 7.1.2.2), encoded by 2776382210 or 2776381581 or 2776382163 or 2776383005.
- H2O [cytosol] + ATP [cytosol] + Arsenite [cytosol] => Phosphate [cytosol] + H+ [cytosol] + ADP [cytosol] + Arsenite [extracellular space]. arsenite efflux via ATP hydrolysis (periplasm) (EC 7.3.2.7), encoded by 2776382163.

molybdenum cofactor biosynthesis
- H2O + ATP => Phosphate + H+ + ADP in the cytosol. ATP phosphohydrolase (protein-secreting) (EC 7.1.2.2), encoded by 2776382210 or 2776381581 or 2776382163 or 2776383005.
- H2O [cytosol] + ATP [cytosol] + Molybdate [extracellular space] => Phosphate [cytosol] + H+ [cytosol] + ADP [cytosol] + Molybdate [cytosol]. ATP phosphohydrolase (molybdate-importing) (EC 3.6.3.29, 3.A.1.8.-), no gene assigned.

roxarsone degradation I
- H2O + ATP => Phosphate + H+ + ADP in the cytosol. ATP phosphohydrolase (protein-secreting) (EC 7.1.2.2), encoded by 2776382210 or 2776381581 or 2776382163 or 2776383005.
- H2O [cytosol] + ATP [cytosol] + Arsenite [cytosol] => Phosphate [cytosol] + H+ [cytosol] + ADP [cytosol] + Arsenite [extracellular space]. arsenite efflux via ATP hydrolysis (periplasm) (EC 7.3.2.7), encoded by 2776382163.

arsenate detoxification I
- H2O + ATP => Phosphate + H+ + ADP in the cytosol. ATP phosphohydrolase (protein-secreting) (EC 7.1.2.2), encoded by 2776382210 or 2776381581 or 2776382163 or 2776383005.
- H2O [cytosol] + ATP [cytosol] + Phosphate [extracellular space] => 2 Phosphate [cytosol] + H+ [cytosol] + ADP [cytosol]. phosphate-transporting ATPase (EC 7.3.2.1), encoded by 2776381346 or 2776381581.

PWY-8421
- H2O + ATP => Phosphate + H+ + ADP in the cytosol. ATP phosphohydrolase (protein-secreting) (EC 7.1.2.2), encoded by 2776382210 or 2776381581 or 2776382163 or 2776383005.

PWY-8422
- H2O + ATP => Phosphate + H+ + ADP in the cytosol. ATP phosphohydrolase (protein-secreting) (EC 7.1.2.2), encoded by 2776382210 or 2776381581 or 2776382163 or 2776383005.

PWY-8423
- H2O + ATP => Phosphate + H+ + ADP in the cytosol. ATP phosphohydrolase (protein-secreting) (EC 7.1.2.2), encoded by 2776382210 or 2776381581 or 2776382163 or 2776383005.

PWY2B4Q-9
- H2O + ATP => Phosphate + H+ + ADP in the cytosol. ATP phosphohydrolase (protein-secreting) (EC 7.1.2.2), encoded by 2776382210 or 2776381581 or 2776382163 or 2776383005.

NAD salvage pathway III (to nicotinamide riboside)
- H2O + NAD => 2 H+ + AMP + Nicotinamide ribonucleotide in the cytosol. NAD+ phosphohydrolase (EC 3.6.1.23, 3.6.1.9), encoded by 2776383131.
- H2O + Deamido-NAD => 2 H+ + AMP + Nicotinate ribonucleotide in the cytosol. Deamino-NAD+ nucleotidohydrolase (EC 3.6.1.23, 3.6.1.9), encoded by 2776383131.

L-glutamine degradation II
- H+ + NADPH + 2-Oxoglutarate + L-Glutamine => NADP + 2 L-Glutamate in the cytosol. L-Glutamate:NADP+ oxidoreductase (transaminating) (EC 1.4.1.13), encoded by 2776381213 and 2776382737.
- H2O + NADP + L-Glutamate <=> H+ + NH3 + NADPH + 2-Oxoglutarate in the cytosol. L-Glutamate:NADP+ oxidoreductase (deaminating) (EC 1.4.1.3, 1.4.1.4), encoded by (2776381213 and 2776382737) or 2776383332.

polyphosphate metabolism
- PPi + ATP <=> ADP + Triphosphate in the cytosol. polyphosphate kinase (EC 2.7.4.1), encoded by 2776383117.
- Phosphate + ATP => PPi + ADP in the cytosol. polyphosphate kinase (EC 2.7.4.1), encoded by 2776383117.

NAD biosynthesis III (from nicotinamide)
- ATP + Nicotinamide ribonucleotide <=> PPi + NAD in the cytosol. ATP:nicotinamide-nucleotide adenylyltransferase (EC 2.7.7.18), no gene assigned.
- ATP + Nicotinate ribonucleotide <=> PPi + Deamido-NAD in the cytosol. ATP:nicotinamide-nucleotide adenylyltransferase (EC 2.7.7.18), no gene assigned.

NAD salvage pathway IV (from nicotinamide riboside)
- ATP + Nicotinamide ribonucleotide <=> PPi + NAD in the cytosol. ATP:nicotinamide-nucleotide adenylyltransferase (EC 2.7.7.18), no gene assigned.
- ATP + Nicotinate ribonucleotide <=> PPi + Deamido-NAD in the cytosol. ATP:nicotinamide-nucleotide adenylyltransferase (EC 2.7.7.18), no gene assigned.

guadinomine B biosynthesis
- H2O + CO2 + NH3 + 2 ATP => Phosphate + 3 H+ + 2 ADP + Carbamoylphosphate in the cytosol. Carbon-dioxide:ammonia ligase (ADP-forming,carbamate-phosphorylating) (EC 6.3.4.16), encoded by 2776381329.
- ATP + Carbamate <=> ADP + Carbamoylphosphate in the cytosol. ATP:carbamate phosphotransferase (EC 2.7.2.2), encoded by 2776382112.

flavin biosynthesis IV (mammalian)
- Riboflavin + ATP => H+ + ADP + FMN in the cytosol. ATP:riboflavin 5'-phosphotransferase (EC 2.7.1.26), encoded by 2776382925.
- ATP + FMN <=> PPi + FAD in the cytosol. ATP:FMN adenylyltransferase (EC 2.7.7.2), encoded by 2776382925.

S-adenosyl-L-methionine biosynthesis
- H2O + ATP + L-Methionine => PPi + Phosphate + H+ + S-Adenosyl-L-methionine in the cytosol. ATP:L-methionine S-adenosyltransferase (EC 2.5.1.6), encoded by 2776381510 or 2776383155.
- H2O + ATP + Selenomethionine => PPi + Phosphate + H+ + Se-Adenosylselenomethionine in the cytosol. ATP:L-selenomethione S-adenosyltransferase (EC 2.5.1.6), encoded by 2776381510 or 2776383155.

spermine biosynthesis
- H+ + S-Adenosyl-L-methionine => CO2 + S-Adenosylmethioninamine in the cytosol. S-adenosyl-L-methionine carboxy-lyase [(5-deoxy-5-adenosyl)(3-aminopropyl)methylsulfonium-forming] (EC 4.1.1.50), encoded by 2776383144.
- S-Adenosylmethioninamine + Spermidine <=> H+ + 5-Methylthioadenosine + Spermine in the cytosol. S-adenosylmethioninamine:spermidine 3-aminopropyltransferase (EC 2.5.1.16), encoded by 2776381523.

spermidine biosynthesis III
- H+ + S-Adenosyl-L-methionine => CO2 + S-Adenosylmethioninamine in the cytosol. S-adenosyl-L-methionine carboxy-lyase [(5-deoxy-5-adenosyl)(3-aminopropyl)methylsulfonium-forming] (EC 4.1.1.50), encoded by 2776383144.
- H+ + L-Arginine => CO2 + Agmatine in the cytosol. L-arginine carboxy-lyase (agmatine-forming) (EC 4.1.1.19), encoded by 2776381336 or 2776381479.

methylglyoxal degradation VII
- H2O + NAD + 2-Oxopropanal => 2 H+ + Pyruvate + NADH in the cytosol. Pyruvaldehyde:NAD+ oxidoreductase (EC 1.2.1.22), encoded by 2776383028 or 2776383276.

L-rhamnose degradation II
- H2O + NAD + 2-Oxopropanal => 2 H+ + Pyruvate + NADH in the cytosol. Pyruvaldehyde:NAD+ oxidoreductase (EC 1.2.1.22), encoded by 2776383028 or 2776383276.
- H2O + NAD + L-Lactaldehyde => 2 H+ + L-Lactate + NADH in the cytosol. (S)-lactaldehyde:NAD+ oxidoreductase (EC 1.2.1.21), encoded by 2776383028 or 2776383276.

L-lactaldehyde degradation (aerobic)
- H2O + NAD + 2-Oxopropanal => 2 H+ + Pyruvate + NADH in the cytosol. Pyruvaldehyde:NAD+ oxidoreductase (EC 1.2.1.22), encoded by 2776383028 or 2776383276.
- H2O + NAD + L-Lactaldehyde => 2 H+ + L-Lactate + NADH in the cytosol. (S)-lactaldehyde:NAD+ oxidoreductase (EC 1.2.1.21), encoded by 2776383028 or 2776383276.

L-malate degradation II
- NAD + L-Malate => CO2 + Pyruvate + NADH in the cytosol. (S)-malate:NAD+ oxidoreductase (decarboxylating) (EC 1.1.1.38), encoded by 2776382779 or 2776383029.
- H+ + Oxaloacetate => CO2 + Pyruvate in the cytosol. oxaloacetate carboxy-lyase (pyruvate-forming) (EC 1.1.1.38), encoded by 2776381754 or 2776382270 or 2776382307 or 2776382779 or 2776383029.

2-aminoethylphosphonate degradation I
- NAD + CoA + Acetaldehyde <=> H+ + NADH + Acetyl-CoA in the cytosol. acetaldehyde:NAD+ oxidoreductase (CoA-acetylating) (EC 1.2.1.10), encoded by 2776381499.
- NAD + CoA + Butanal <=> H+ + NADH + Butyryl-CoA in the cytosol. butanal:NAD+ oxidoreductase (CoA-acylating) (EC 1.2.1.10), encoded by 2776381499.

2-hydroxypenta-2,4-dienoate degradation
- NAD + CoA + Acetaldehyde <=> H+ + NADH + Acetyl-CoA in the cytosol. acetaldehyde:NAD+ oxidoreductase (CoA-acetylating) (EC 1.2.1.10), encoded by 2776381499.
- NAD + CoA + Butanal <=> H+ + NADH + Butyryl-CoA in the cytosol. butanal:NAD+ oxidoreductase (CoA-acylating) (EC 1.2.1.10), encoded by 2776381499.

L-threonine degradation IV
- NAD + CoA + Acetaldehyde <=> H+ + NADH + Acetyl-CoA in the cytosol. acetaldehyde:NAD+ oxidoreductase (CoA-acetylating) (EC 1.2.1.10), encoded by 2776381499.
- NAD + CoA + Butanal <=> H+ + NADH + Butyryl-CoA in the cytosol. butanal:NAD+ oxidoreductase (CoA-acylating) (EC 1.2.1.10), encoded by 2776381499.

triethylamine degradation
- NAD + CoA + Acetaldehyde <=> H+ + NADH + Acetyl-CoA in the cytosol. acetaldehyde:NAD+ oxidoreductase (CoA-acetylating) (EC 1.2.1.10), encoded by 2776381499.
- NAD + CoA + Butanal <=> H+ + NADH + Butyryl-CoA in the cytosol. butanal:NAD+ oxidoreductase (CoA-acylating) (EC 1.2.1.10), encoded by 2776381499.

2-deoxy-D-ribose degradation I
- NAD + CoA + Acetaldehyde <=> H+ + NADH + Acetyl-CoA in the cytosol. acetaldehyde:NAD+ oxidoreductase (CoA-acetylating) (EC 1.2.1.10), encoded by 2776381499.
- NAD + CoA + Butanal <=> H+ + NADH + Butyryl-CoA in the cytosol. butanal:NAD+ oxidoreductase (CoA-acylating) (EC 1.2.1.10), encoded by 2776381499.

sulfoacetaldehyde degradation IV
- NAD + CoA + Acetaldehyde <=> H+ + NADH + Acetyl-CoA in the cytosol. acetaldehyde:NAD+ oxidoreductase (CoA-acetylating) (EC 1.2.1.10), encoded by 2776381499.
- NAD + CoA + Butanal <=> H+ + NADH + Butyryl-CoA in the cytosol. butanal:NAD+ oxidoreductase (CoA-acylating) (EC 1.2.1.10), encoded by 2776381499.

sulfoacetaldehyde degradation I
- Phosphate + Acetyl-CoA <=> CoA + Acetylphosphate in the cytosol. acetyl-CoA:phosphate acetyltransferase (EC 2.3.1.8), encoded by 2776381369 or 2776381370 or 2776382760.
- Phosphate + Sulfoacetaldehyde => Acetylphosphate + Sulfite in the cytosol. acetyl-phosphate:sulfite S-acetyltransferase (acyl-phosphate hydrolysing, 2-oxoethyl-forming) (EC 2.3.3.15), encoded by 2776381226 or 2776383252.

sulfolactate degradation II
- Phosphate + Acetyl-CoA <=> CoA + Acetylphosphate in the cytosol. acetyl-CoA:phosphate acetyltransferase (EC 2.3.1.8), encoded by 2776381369 or 2776381370 or 2776382760.
- Phosphate + Sulfoacetaldehyde => Acetylphosphate + Sulfite in the cytosol. acetyl-phosphate:sulfite S-acetyltransferase (acyl-phosphate hydrolysing, 2-oxoethyl-forming) (EC 2.3.3.15), encoded by 2776381226 or 2776383252.

L-alanine degradation II (to D-lactate)
- H2O + NAD + L-Glutamate <=> H+ + NH3 + 2-Oxoglutarate + NADH in the cytosol. L-Glutamate:NAD+ oxidoreductase (deaminating) (EC 1.4.1.2), encoded by 2776383332.

L-glutamate degradation I
- H2O + NAD + L-Glutamate <=> H+ + NH3 + 2-Oxoglutarate + NADH in the cytosol. L-Glutamate:NAD+ oxidoreductase (deaminating) (EC 1.4.1.2), encoded by 2776383332.

L-glutamate biosynthesis II
- H2O + NAD + L-Glutamate <=> H+ + NH3 + 2-Oxoglutarate + NADH in the cytosol. L-Glutamate:NAD+ oxidoreductase (deaminating) (EC 1.4.1.2), encoded by 2776383332.
- H2O + NADP + L-Glutamate <=> H+ + NH3 + NADPH + 2-Oxoglutarate in the cytosol. L-Glutamate:NADP+ oxidoreductase (deaminating) (EC 1.4.1.3, 1.4.1.4), encoded by (2776381213 and 2776382737) or 2776383332.

L-glutamate degradation X
- H2O + NAD + L-Glutamate <=> H+ + NH3 + 2-Oxoglutarate + NADH in the cytosol. L-Glutamate:NAD+ oxidoreductase (deaminating) (EC 1.4.1.2), encoded by 2776383332.
- H2O + NADP + L-Glutamate <=> H+ + NH3 + NADPH + 2-Oxoglutarate in the cytosol. L-Glutamate:NADP+ oxidoreductase (deaminating) (EC 1.4.1.3, 1.4.1.4), encoded by (2776381213 and 2776382737) or 2776383332.

ethene biosynthesis IV (engineered)
- H2O + NAD + L-Glutamate <=> H+ + NH3 + 2-Oxoglutarate + NADH in the cytosol. L-Glutamate:NAD+ oxidoreductase (deaminating) (EC 1.4.1.2), encoded by 2776383332.

L-glutamate biosynthesis III
- H2O + NADP + L-Glutamate <=> H+ + NH3 + NADPH + 2-Oxoglutarate in the cytosol. L-Glutamate:NADP+ oxidoreductase (deaminating) (EC 1.4.1.3, 1.4.1.4), encoded by (2776381213 and 2776382737) or 2776383332.

ammonia assimilation cycle II
- H2O + NADP + L-Glutamate <=> H+ + NH3 + NADPH + 2-Oxoglutarate in the cytosol. L-Glutamate:NADP+ oxidoreductase (deaminating) (EC 1.4.1.3, 1.4.1.4), encoded by (2776381213 and 2776382737) or 2776383332.
- 2 H+ + 2-Oxoglutarate + L-Glutamine + 2 Reducedferredoxin => 2 L-Glutamate + 2 Oxidizedferredoxin in the cytosol. L-Glutamate:ferredoxin oxidoreductase (transaminating) (EC 1.4.7.1), encoded by 2776381213.

trans-4-hydroxy-L-proline degradation II
- H2O + NADP + 2,5-Dioxopentanoate <=> 2 H+ + NADPH + 2-Oxoglutarate in the cytosol. 2,5-dioxopentanoate:NADP+ 5-oxidoreductase (EC 1.2.1.3), encoded by 2776383028 or 2776383276.

L-arabinose degradation III
- H2O + NADP + 2,5-Dioxopentanoate <=> 2 H+ + NADPH + 2-Oxoglutarate in the cytosol. 2,5-dioxopentanoate:NADP+ 5-oxidoreductase (EC 1.2.1.3), encoded by 2776383028 or 2776383276.
- L-Arabinonate => H2O + 2-Dehydro-3-deoxy-L-pentonate in the cytosol. L-Arabinonate hydro-lyase (EC 4.2.1.25), encoded by 2776381224 or 2776381464.

D-galacturonate degradation II
- H+ + 5-Dehydro-4-deoxy-D-glucarate => H2O + CO2 + 2,5-Dioxopentanoate in the cytosol. 5-Dehydro-4-deoxy-D-glucarate hydro-lyase (decarboxylating) (EC 4.2.1.41), no gene assigned.
- H2O + NADP + 2,5-Dioxopentanoate <=> 2 H+ + NADPH + 2-Oxoglutarate in the cytosol. 2,5-dioxopentanoate:NADP+ 5-oxidoreductase (EC 1.2.1.3), encoded by 2776383028 or 2776383276.

D-glucarate degradation II
- H+ + 5-Dehydro-4-deoxy-D-glucarate => H2O + CO2 + 2,5-Dioxopentanoate in the cytosol. 5-Dehydro-4-deoxy-D-glucarate hydro-lyase (decarboxylating) (EC 4.2.1.41), no gene assigned.
- H2O + NADP + 2,5-Dioxopentanoate <=> 2 H+ + NADPH + 2-Oxoglutarate in the cytosol. 2,5-dioxopentanoate:NADP+ 5-oxidoreductase (EC 1.2.1.3), encoded by 2776383028 or 2776383276.

D-glucuronate degradation II
- H+ + 5-Dehydro-4-deoxy-D-glucarate => H2O + CO2 + 2,5-Dioxopentanoate in the cytosol. 5-Dehydro-4-deoxy-D-glucarate hydro-lyase (decarboxylating) (EC 4.2.1.41), no gene assigned.
- H2O + NADP + 2,5-Dioxopentanoate <=> 2 H+ + NADPH + 2-Oxoglutarate in the cytosol. 2,5-dioxopentanoate:NADP+ 5-oxidoreductase (EC 1.2.1.3), encoded by 2776383028 or 2776383276.

L-lyxonate degradation
- H2O + NADP + 2,5-Dioxopentanoate <=> 2 H+ + NADPH + 2-Oxoglutarate in the cytosol. 2,5-dioxopentanoate:NADP+ 5-oxidoreductase (EC 1.2.1.3), encoded by 2776383028 or 2776383276.

D-xylose degradation V
- H2O + NADP + 2,5-Dioxopentanoate <=> 2 H+ + NADPH + 2-Oxoglutarate in the cytosol. 2,5-dioxopentanoate:NADP+ 5-oxidoreductase (EC 1.2.1.3), encoded by 2776383028 or 2776383276.
- D-Xylonate => H2O + 2-Dehydro-3-deoxy-D-xylonate in the cytosol. D-Xylonate hydro-lyase (EC 4.2.1.82), encoded by 2776381224 or 2776381462 or 2776381464.

oxalate degradation IV
- 2 H+ + O2 + Oxalate => 2 CO2 + H2O2 in the cytosol. oxalate:oxygen oxidoreductase (EC 1.2.3.4), encoded by 2776382212 or 2776383033.

UDP-alpha-D-glucuronate biosynthesis (from UDP-glucose)
- H2O + 2 NAD + UDP-glucose <=> 3 H+ + 2 NADH + UDPglucuronate in the cytosol. UDP-glucose:NAD+ 6-oxidoreductase (EC 1.1.1.22), encoded by 2776383176.

teichuronic acid biosynthesis (B. subtilis 168)
- H2O + 2 NAD + UDP-glucose <=> 3 H+ + 2 NADH + UDPglucuronate in the cytosol. UDP-glucose:NAD+ 6-oxidoreductase (EC 1.1.1.22), encoded by 2776383176.
- UDP-N-acetylglucosamine <=> UDP-N-acetyl-D-galactosamine in the cytosol. UDP-N-acetyl-D-glucosamine 4-epimerase (EC 5.1.3.2), encoded by 2776382057.

type I lipoteichoic acid biosynthesis (S. aureus)
- Glucose-1-phosphate + UTP <=> PPi + UDP-glucose in the cytosol. UTP:alpha-D-glucose-1-phosphate uridylyltransferase (EC 2.7.7.64, 2.7.7.9), encoded by 2776382458.
- UTP + beta-L-Arabinose 1-phosphate <=> PPi + UDP-L-arabinose in the cytosol. UTP:beta-L-arabinose-1-phosphate uridylyltransferase (EC 2.7.7.64, 2.7.7.9), encoded by 2776382458.

glycine degradation (Stickland reaction)
- ATP + Acetate <=> ADP + Acetylphosphate in the cytosol. ATP:acetate phosphotransferase (EC 2.7.2.1), encoded by 2776382146.
- ATP + Propionate <=> ADP + Propionyl phosphate in the cytosol. ATP:propanoate phosphotransferase (EC 2.7.2.15, 2.7.2.1), encoded by 2776382146.

glycine biosynthesis III
- Glyoxalate + L-Alanine => Pyruvate + Glycine in the cytosol. L-Alanine:glyoxylate aminotransferase (EC 2.6.1.44), encoded by 2776381335 or 2776381876 or 2776382557 or 2776382895 or 2776382923 or 2776382924 or 2776383065.

CMP-N-acetylneuraminate biosynthesis II (bacteria)
- H2O + UDP-N-acetylglucosamine => UDP + N-Acetyl-D-mannosamine in the cytosol. UDP-N-acetyl-D-glucosamine 2-epimerase (EC 5.1.3.14), no gene assigned.

UDP-N-acetyl-D-galactosamine biosynthesis I
- UDP-N-acetylglucosamine <=> UDP-N-acetyl-D-galactosamine in the cytosol. UDP-N-acetyl-D-glucosamine 4-epimerase (EC 5.1.3.2), encoded by 2776382057.

6-hydroxymethyl-dihydropterin diphosphate biosynthesis III (Chlamydia)
- 3 H2O + GTP => PPi + 3 H+ + Formate + 2,5-Diamino-6-(5'-phosphoribosylamino)-4-pyrimidineone in the cytosol. GTP 7,8-8,9-dihydrolase (diphosphate-forming) (EC 3.5.4.25), encoded by 2776381549.

desferrioxamine E biosynthesis
- H+ + L-Lysine => CO2 + Cadaverine in the cytosol. L-lysine carboxy-lyase (cadaverine-forming) (EC 4.1.1.18), encoded by 2776381336.

desferrioxamine B biosynthesis
- H+ + L-Lysine => CO2 + Cadaverine in the cytosol. L-lysine carboxy-lyase (cadaverine-forming) (EC 4.1.1.18), encoded by 2776381336.

bisucaberin biosynthesis
- H+ + L-Lysine => CO2 + Cadaverine in the cytosol. L-lysine carboxy-lyase (cadaverine-forming) (EC 4.1.1.18), encoded by 2776381336.

PWY0-1601
- H+ + L-Lysine => CO2 + Cadaverine in the cytosol. L-lysine carboxy-lyase (cadaverine-forming) (EC 4.1.1.18), encoded by 2776381336.

spermidine biosynthesis II
- ATP + L-Aspartate <=> ADP + 4-Phospho-L-aspartate in the cytosol. ATP:L-aspartate 4-phosphotransferase (EC 2.7.2.4), encoded by 2776381685.
- Phosphate + NADP + L-Aspartate4-semialdehyde <=> H+ + NADPH + 4-Phospho-L-aspartate in the cytosol. L-Aspartate-4-semialdehyde:NADP+ oxidoreductase (phosphorylating) (EC 1.2.1.11), encoded by 2776382501.

PWY-6559-2
- ATP + L-Aspartate <=> ADP + 4-Phospho-L-aspartate in the cytosol. ATP:L-aspartate 4-phosphotransferase (EC 2.7.2.4), encoded by 2776381685.
- Phosphate + NADP + L-Aspartate4-semialdehyde <=> H+ + NADPH + 4-Phospho-L-aspartate in the cytosol. L-Aspartate-4-semialdehyde:NADP+ oxidoreductase (phosphorylating) (EC 1.2.1.11), encoded by 2776382501.

grixazone biosynthesis
- ATP + L-Aspartate <=> ADP + 4-Phospho-L-aspartate in the cytosol. ATP:L-aspartate 4-phosphotransferase (EC 2.7.2.4), encoded by 2776381685.
- Phosphate + NADP + L-Aspartate4-semialdehyde <=> H+ + NADPH + 4-Phospho-L-aspartate in the cytosol. L-Aspartate-4-semialdehyde:NADP+ oxidoreductase (phosphorylating) (EC 1.2.1.11), encoded by 2776382501.

L-methionine biosynthesis IV
- ATP + L-Aspartate <=> ADP + 4-Phospho-L-aspartate in the cytosol. ATP:L-aspartate 4-phosphotransferase (EC 2.7.2.4), encoded by 2776381685.
- Phosphate + NADP + L-Aspartate4-semialdehyde <=> H+ + NADPH + 4-Phospho-L-aspartate in the cytosol. L-Aspartate-4-semialdehyde:NADP+ oxidoreductase (phosphorylating) (EC 1.2.1.11), encoded by 2776382501.

cremeomycin biosynthesis
- ATP + L-Aspartate <=> ADP + 4-Phospho-L-aspartate in the cytosol. ATP:L-aspartate 4-phosphotransferase (EC 2.7.2.4), encoded by 2776381685.
- Phosphate + NADP + L-Aspartate4-semialdehyde <=> H+ + NADPH + 4-Phospho-L-aspartate in the cytosol. L-Aspartate-4-semialdehyde:NADP+ oxidoreductase (phosphorylating) (EC 1.2.1.11), encoded by 2776382501.

PWY-8402
- H2O + L-Asparagine => NH3 + L-Aspartate in the cytosol. L-Asparagine amidohydrolase (EC 3.5.1.38, 3.5.1.1), encoded by 2776382454.

L-aspartate degradation II (aerobic)
- L-Aspartate => NH3 + Fumarate in the cytosol. L-Aspartate ammonia-lyase (EC 4.3.1.1), encoded by 2776382454 or 2776383191.

L-aspartate degradation III (anaerobic)
- L-Aspartate => NH3 + Fumarate in the cytosol. L-Aspartate ammonia-lyase (EC 4.3.1.1), encoded by 2776382454 or 2776383191.

PWY-8419
- L-Aspartate => NH3 + Fumarate in the cytosol. L-Aspartate ammonia-lyase (EC 4.3.1.1), encoded by 2776382454 or 2776383191.

sulfate activation for sulfonation
- ATP + Sulfate <=> PPi + APS in the cytosol. ATP:sulfate adenylyltransferase (EC 2.7.7.4), encoded by 2776383008 and 2776383009.
- ATP + Selenate => PPi + H+ + Adenylylselenate in the cytosol. ATP:selenate adenylyltransferase (EC 2.7.7.4), encoded by 2776383008 and 2776383009.

assimilatory sulfate reduction III
- ATP + Sulfate <=> PPi + APS in the cytosol. ATP:sulfate adenylyltransferase (EC 2.7.7.4), encoded by 2776383008 and 2776383009.
- ATP + Selenate => PPi + H+ + Adenylylselenate in the cytosol. ATP:selenate adenylyltransferase (EC 2.7.7.4), encoded by 2776383008 and 2776383009.

selenate reduction
- ATP + Sulfate <=> PPi + APS in the cytosol. ATP:sulfate adenylyltransferase (EC 2.7.7.4), encoded by 2776383008 and 2776383009.
- ATP + Selenate => PPi + H+ + Adenylylselenate in the cytosol. ATP:selenate adenylyltransferase (EC 2.7.7.4), encoded by 2776383008 and 2776383009.

PWY1ZNC-1
- ATP + Sulfate <=> PPi + APS in the cytosol. ATP:sulfate adenylyltransferase (EC 2.7.7.4), encoded by 2776383008 and 2776383009.
- ATP + Selenate => PPi + H+ + Adenylylselenate in the cytosol. ATP:selenate adenylyltransferase (EC 2.7.7.4), encoded by 2776383008 and 2776383009.

SO4ASSIM-PWY2
- ATP + Sulfate <=> PPi + APS in the cytosol. ATP:sulfate adenylyltransferase (EC 2.7.7.4), encoded by 2776383008 and 2776383009.
- ATP + Selenate => PPi + H+ + Adenylylselenate in the cytosol. ATP:selenate adenylyltransferase (EC 2.7.7.4), encoded by 2776383008 and 2776383009.

assimilatory sulfate reduction II
- ATP + Sulfate <=> PPi + APS in the cytosol. ATP:sulfate adenylyltransferase (EC 2.7.7.4), encoded by 2776383008 and 2776383009.
- ATP + Selenate => PPi + H+ + Adenylylselenate in the cytosol. ATP:selenate adenylyltransferase (EC 2.7.7.4), encoded by 2776383008 and 2776383009.

5,6-dimethylbenzimidazole biosynthesis I (aerobic)
- Riboflavin + ATP => H+ + ADP + FMN in the cytosol. ATP:riboflavin 5'-phosphotransferase (EC 2.7.1.26), encoded by 2776382925.

roseoflavin biosynthesis
- Riboflavin + ATP => H+ + ADP + FMN in the cytosol. ATP:riboflavin 5'-phosphotransferase (EC 2.7.1.26), encoded by 2776382925.

PWY4
- H2O + L-Arginine => NH3 + Citrulline in the cytosol. L-Arginine iminohydrolase (EC 3.5.3.6), no gene assigned.

L-arginine degradation X (arginine monooxygenase pathway)
- O2 + L-Arginine => H2O + CO2 + 4-Guanidinobutanamide in the cytosol. L-Arginine:oxygen 2-oxidoreductase (decarboxylating) (EC 1.13.12.1), encoded by 2776381479.

L-arginine degradation IV (arginine decarboxylase/agmatine deiminase pathway)
- H+ + L-Arginine => CO2 + Agmatine in the cytosol. L-arginine carboxy-lyase (agmatine-forming) (EC 4.1.1.19), encoded by 2776381336 or 2776381479.
- H2O + 2 H+ + N-Carbamoylputrescine => CO2 + NH3 + Putrescine in the cytosol. N-Carbamoylputrescine amidohydrolase (EC 3.5.1.53), encoded by 2776382894.

putrescine biosynthesis I
- H+ + L-Arginine => CO2 + Agmatine in the cytosol. L-arginine carboxy-lyase (agmatine-forming) (EC 4.1.1.19), encoded by 2776381336 or 2776381479.

putrescine biosynthesis II
- H+ + L-Arginine => CO2 + Agmatine in the cytosol. L-arginine carboxy-lyase (agmatine-forming) (EC 4.1.1.19), encoded by 2776381336 or 2776381479.
- H2O + 2 H+ + N-Carbamoylputrescine => CO2 + NH3 + Putrescine in the cytosol. N-Carbamoylputrescine amidohydrolase (EC 3.5.1.53), encoded by 2776382894.

arginine dependent acid resistance
- H+ + L-Arginine => CO2 + Agmatine in the cytosol. L-arginine carboxy-lyase (agmatine-forming) (EC 4.1.1.19), encoded by 2776381336 or 2776381479.

L-arginine degradation III (arginine decarboxylase/agmatinase pathway)
- H+ + L-Arginine => CO2 + Agmatine in the cytosol. L-arginine carboxy-lyase (agmatine-forming) (EC 4.1.1.19), encoded by 2776381336 or 2776381479.

D-cycloserine biosynthesis
- Acetyl-CoA + L-Serine => CoA + O-Acetyl-L-serine in the cytosol. acetyl-CoA:L-serine O-acetyltransferase (EC 2.3.1.30), encoded by 2776382535.

formaldehyde oxidation IV (thiol-independent)
- H2O + NAD + Formaldehyde => 2 H+ + NADH + Formate in the cytosol. Formaldehyde:NAD+ oxidoreductase (EC 1.2.1.46), encoded by 2776383028 or 2776383276.

thiamine diphosphate biosynthesis II (Bacillus)
- H+ + ATP + Thiamine phosphate => TPP + ADP in the cytosol. ATP:thiamin-phosphate phosphotransferase (EC 2.7.4.16), encoded by 2776382167.

thiamine diphosphate biosynthesis I (E. coli)
- H+ + ATP + Thiamine phosphate => TPP + ADP in the cytosol. ATP:thiamin-phosphate phosphotransferase (EC 2.7.4.16), encoded by 2776382167.

thiamine salvage I
- H+ + ATP + Thiamine phosphate => TPP + ADP in the cytosol. ATP:thiamin-phosphate phosphotransferase (EC 2.7.4.16), encoded by 2776382167.

L-homophenylalanine biosynthesis
- 2-Oxoglutarate + L-Phenylalanine <=> L-Glutamate + Phenylpyruvate in the cytosol. L-Phenylalanine:2-oxoglutarate aminotransferase (EC 2.6.1.1, 2.6.1.57, 2.6.1.27), encoded by 2776382595 or 2776382817 or 2776382895 or 2776383065.

N-methylpyrrolidone degradation
- H2O + NAD + 4-Oxobutanoate => 2 H+ + NADH + Succinate in the cytosol. Succinate-semialdehyde:NAD+ oxidoreductase (EC 1.2.1.24), encoded by 2776383028 or 2776383276.

4-hydroxyphenylacetate degradation
- H2O + NADP + 4-Oxobutanoate => 2 H+ + NADPH + Succinate in the cytosol. Succinate-semialdehyde:NADP+ oxidoreductase (EC 1.2.1.79), encoded by 2776383028 or 2776383276.
- H2O + NAD + 5-Carboxymethyl-2-hydroxymuconic semialdehyde <=> 2 H+ + NADH + 5-Carboxymethyl-2-hydroxymuconate in the cytosol. 5-carboxymethyl-2-hydroxymuconic-semialdehyde:NAD+ oxidoreductase (EC 1.2.1.60), encoded by 2776383028 or 2776383276.

nicotine degradation II (pyrrolidine pathway)
- H2O + NADP + 4-Oxobutanoate => 2 H+ + NADPH + Succinate in the cytosol. Succinate-semialdehyde:NADP+ oxidoreductase (EC 1.2.1.79), encoded by 2776383028 or 2776383276.

jadomycin biosynthesis
- ATP + Acetyl-CoA + H2CO3 => Phosphate + H+ + ADP + Malonyl-CoA in the cytosol. Acetyl-CoA:carbon-dioxide ligase (ADP-forming) (EC 6.4.1.2), encoded by 2776382307 or 2776383247.

mannitol degradation I
- NAD + D-mannitol-1-phosphate <=> H+ + NADH + D-fructose-6-phosphate in the cytosol. D-Mannitol-1-phosphate:NAD+ 5-oxidoreductase (EC 1.1.1.17), encoded by 2776381355.
- NAD + D-mannitol-1-phosphate <=> H+ + NADH + 6-O-phosphonato-beta-D-fructofuranose in the cytosol. D-Mannitol-1-phosphate:NAD+ 5-oxidoreductase (EC 1.1.1.17), encoded by 2776381355.

3-oxoadipate degradation
- CoA + 3-Oxoadipyl-CoA => Acetyl-CoA + Succinyl-CoA in the cytosol. Succinyl-CoA:acetyl-CoA C-acyltransferase (EC 2.3.1.16, 2.3.1.9), encoded by 2776382512 or 2776382513.

4-methylcatechol degradation (ortho cleavage)
- CoA + 3-Oxoadipyl-CoA => Acetyl-CoA + Succinyl-CoA in the cytosol. Succinyl-CoA:acetyl-CoA C-acyltransferase (EC 2.3.1.16, 2.3.1.9), encoded by 2776382512 or 2776382513.

trehalose degradation I (low osmolarity)
- H2O + Trehalose 6-phosphate => D-Glucose + D-glucose-6-phosphate in the cytosol. alpha,alpha-Trehalose-6-phosphate phosphoglucohydrolase (EC 3.2.1.93), encoded by 2776381280.
- H2O + Trehalose 6-phosphate => beta-D-Glucose 6-phosphate + beta-D-Glucose in the cytosol. R06113 (EC 3.2.1.93), encoded by 2776381280.

glycerol degradation I
- ATP + Glycerol => H+ + ADP + Glycerol-3-phosphate in the cytosol. ATP:glycerol 3-phosphotransferase (EC 2.7.1.30), encoded by 2776382543 or 2776383203.
- Glycerol [cytosol] <=> Glycerol [extracellular space]. glycerol transport in/out via diffusion reversible, no gene assigned.

L-cysteine degradation III
- 2-Oxoglutarate + L-Cysteine <=> L-Glutamate + Mercaptopyruvate in the cytosol. L-Cysteine:2-oxoglutarate aminotransferase (EC 2.6.1.1, 2.6.1.57, 2.6.1.27), encoded by 2776382595 or 2776382817 or 2776382895 or 2776383065.

PWY3
- H2O + Cys-Gly => Glycine + L-Cysteine in the cytosol. L-cysteinylglycine dipeptidase (EC 3.4.11.1), encoded by 2776381896 or 2776382803.
- H2O + R-S-Cysteinylglycine <=> H+ + Glycine + R-S-Alanine in the cytosol. rxn12003 (EC 3.4.11.1), encoded by 2776382803.

beta-alanine degradation II
- L-Alanine + 3-Oxopropanoate <=> Pyruvate + beta-Alanine in the cytosol. L-Alanine:3-oxopropanoate aminotransferase (EC 2.6.1.18), encoded by 2776381876.
- L-Alanine + 3-Oxo-2-methylpropanoate <=> Pyruvate + L-3-Amino-isobutyrate in the cytosol. L-Alanine:3-oxopropanoate aminotransferase (EC 2.6.1.18), encoded by 2776381876.

PWY-8120
- 2-Oxoglutarate + beta-Alanine <=> L-Glutamate + 3-Oxopropanoate in the cytosol. beta-alanine:2-oxoglutarate aminotransferase (EC 2.6.1.19), no gene assigned.

glycine biosynthesis I
- H2O + Glycine + 5-10-Methylenetetrahydrofolate <=> L-Serine + Tetrahydrofolate in the cytosol. 5,10-Methylenetetrahydrofolate:glycine hydroxymethyltransferase (EC 2.1.2.1), no gene assigned.
- L-Serine + H4MPT => H2O + Glycine + 5,10-Methylenetetrahydromethanopterin in the cytosol. 5,10-methylenetetrahydromethanopterin:glycine hydroxymethyltransferase (EC 2.1.2.1), no gene assigned. Closed in the default model.

pyrimidine nucleobases salvage I
- PRPP + Uracil => PPi + H+ + UMP in the cytosol. UMP:diphosphate phospho-alpha-D-ribosyltransferase (EC 2.4.2.9), encoded by 2776381990 or 2776382422.

4-hydroxy-2(1H)-quinolone biosynthesis
- NH3 + Chorismate => H2O + H+ + Pyruvate + Anthranilate in the cytosol. chorismate pyruvate-lyase (amino-accepting; anthranilate-forming) (EC 4.1.3.27), encoded by (2776382633 or 2776383392) and 2776383393.
- L-Glutamine + Chorismate => H+ + Pyruvate + L-Glutamate + Anthranilate in the cytosol. Chorismate pyruvate-lyase (amino-accepting) (EC 4.1.3.27), encoded by (2776382633 or 2776383392) and 2776383393.

glycerol degradation V
- NAD + Glycerol <=> H+ + NADH + Glycerone in the cytosol. glycerol:NAD+ 2-oxidoreductase (EC 1.1.1.6), encoded by 2776381475 or 2776383206.

glycerol degradation II
- NAD + Glycerol <=> H+ + NADH + Glycerone in the cytosol. glycerol:NAD+ 2-oxidoreductase (EC 1.1.1.6), encoded by 2776381475 or 2776383206.

cytidine-5'-diphosphate-glycerol biosynthesis
- NAD + Glycerol <=> H+ + NADH + D-Glyceraldehyde in the cytosol. Glycerol:NAD+ oxidoreductase (EC 1.1.1.21), encoded by 2776381394 or 2776381395 or 2776382137 or 2776383206 or 2776383433.

PRPP biosynthesis
- ATP + ribose-5-phosphate => H+ + AMP + PRPP in the cytosol. ATP:D-ribose-5-phosphate diphosphotransferase (EC 2.7.6.1), encoded by 2776383384.
- ATP + alpha-D-Ribose 5-phosphate => H+ + AMP + PRPP in the cytosol. ATP:D-ribose-5-phosphate diphosphotransferase (EC 2.7.6.1), encoded by 2776383384.

RIB5PISOM-RXN-PWY
- ribose-5-phosphate <=> D-Ribulose5-phosphate in the cytosol. D-ribose-5-phosphate aldose-ketose-isomerase (EC 5.3.1.6), no gene assigned.
- alpha-D-Ribose 5-phosphate <=> D-Ribulose5-phosphate in the cytosol. D-ribose-5-phosphate aldose-ketose-isomerase (EC 5.3.1.6), no gene assigned.

GAPDHSYNEC-RXN-PWY
- Phosphate + NAD + Glyceraldehyde3-phosphate <=> H+ + NADH + 1,3-Bisphospho-D-glycerate in the cytosol. D-Glyceraldehyde-3-phosphate:NAD+ oxidoreductase(phosphorylating) (EC 1.2.1.12), encoded by 2776381346.
- H+ + NADPH + 1,3-Bisphospho-D-glycerate => Phosphate + NADP + Glyceraldehyde3-phosphate in the cytosol. D-Glyceraldehyde-3-phosphate:NADP+ oxidoreductase(phosphorylating) (EC 1.2.1.13), encoded by 2776381346.

D-galactonate degradation
- 2-Dehydro-3-deoxy-D-galactonate 6-phosphate <=> Pyruvate + Glyceraldehyde3-phosphate in the cytosol. 2-dehydro-3-deoxy-D-galactonate-6-phosphate D-glyceraldehyde-3-phosphate-lyase (pyruvate-forming) (EC 4.1.2.55, 4.1.2.14), no gene assigned.
- D-Galactonate => H2O + 2-Dehydro-3-deoxy-D-galactonate in the cytosol. D-Galactonate hydro-lyase (EC 4.2.1.140, 4.2.1.6), encoded by 2776381224 or 2776381464.

L-glucose degradation
- 2-Dehydro-3-deoxy-D-galactonate 6-phosphate <=> Pyruvate + Glyceraldehyde3-phosphate in the cytosol. 2-dehydro-3-deoxy-D-galactonate-6-phosphate D-glyceraldehyde-3-phosphate-lyase (pyruvate-forming) (EC 4.1.2.55, 4.1.2.14), no gene assigned.

lactose and galactose degradation I
- ATP + D-Tagatose 6-phosphate => H+ + ADP + D-Tagatose 1,6-biphosphate in the cytosol. ATP:D-tagatose-6-phosphate 1-phosphotransferase (EC 2.7.1.11), encoded by 2776382220.
- D-Tagatose 1,6-biphosphate <=> Glyceraldehyde3-phosphate + Glycerone-phosphate in the cytosol. D-tagatose 1,6-bisphosphate D-glyceraldehyde-3-phosphate-lyase (glycerone-phosphate-forming) (EC 4.1.2.40), encoded by 2776382241 or 2776382629.